Pseudomonas_aeruginosa_PAO1_SEED_model (liaochen1988/Source_code_for_Pseudomonas_Metabolomics_Paper): Phenylalanine metabolism
Organism: Pseudomonas aeruginosa PAO1
9 reactions and 21 genes.
The model file names no subsystems; reactions are grouped by the subsystem or pathway that their identifiers have in BiGG, VMH, KEGG or MetaCyc, so a group may be only a fragment of its pathway.

1. 2-phenylacetamide amidohydrolase, EC 3.5.1.4
   H2O + H+ + 2-Phenylacetamide ⇌ NH3 + PACT  (cytosol_0)
   Genes: fig|287.6655.peg.3565 or fig|287.6655.peg.3809 or fig|287.6655.peg.4014

2. Phenylacetaldehyde:NAD+ oxidoreductase, EC 1.2.1.39, 1.2.1.5
   H2O + NAD + alpha-Tolualdehyde ⇌ NADH + H+ + PACT  (cytosol_0)
   Genes: fig|287.6655.peg.4302

3. acetaldehyde:NAD+ oxidoreductase (CoA-acetylating), EC 1.2.1.10
   NAD + CoA + Acetaldehyde ⇌ NADH + Acetyl-CoA + H+  (cytosol_0)
   Genes: fig|287.6655.peg.2105

4. L Phenylalanine tetrahydrobiopterin oxygen oxidoreductase 4 hydroxylating, EC 1.14.16.1
   O2 + L-Phenylalanine + Tetrahydrobiopterin → H2O + L-Tyrosine + Dihydrobiopterin  (cytosol_0)
   Genes: fig|287.6655.peg.922

5. L phenylalanine carboxy lyase phenylethylamine forming, EC 4.1.1.28, 4.1.1.53
   L-Phenylalanine + H+ → CO2 + Phenethylamine  (cytosol_0)
   Genes: fig|287.6655.peg.3898

6. (S)-3-hydroxyacyl-CoA:NAD+ oxidoreductase, EC 1.1.1.157, 1.1.1.35
   NAD + 4 H+ + (3S)-3-Hydroxyadipyl-CoA ⇌ NADH + 3-Oxoadipyl-CoA  (cytosol_0)
   Genes: ((fig|287.6655.peg.3197 or fig|287.6655.peg.2698 or fig|287.6655.peg.1714 or fig|287.6655.peg.5463 or fig|287.6655.peg.1828) and unknown gene) or (fig|287.6655.peg.1714 or fig|287.6655.peg.5463 or fig|287.6655.peg.1828 or fig|287.6655.peg.2698 or fig|287.6655.peg.3197)

7. L phenylalanine ammonia lyase trans cinnamate forming, EC 4.3.1.24, 4.3.1.25, 4.3.1.5
   L-Phenylalanine ⇌ NH3 + (E)-Cinnamate  (cytosol_0)
   Genes: fig|287.6655.peg.5365 or fig|287.6655.peg.5370

8. L-Phenylalanine:2-oxoglutarate aminotransferase, EC 2.6.1.1, 2.6.1.5, 2.6.1.57
   2-Oxoglutarate + L-Phenylalanine ⇌ L-Glutamate + Phenylpyruvate  (cytosol_0)
   Genes: fig|287.6655.peg.3325 or (fig|287.6655.peg.3351 and fig|287.6655.peg.4687) or fig|287.6655.peg.2674 or (fig|287.6655.peg.3325 or fig|287.6655.peg.920)

9. Phenylpyruvate:oxygen oxidoreductase (hydroxylating,decarboxylating), EC 1.13.11.27
   O2 + Phenylpyruvate → CO2 + 2-Hydroxyphenylacetate  (cytosol_0)
   Genes: (fig|287.6655.peg.915 or fig|287.6655.peg.256) or (fig|287.6655.peg.915 or fig|287.6655.peg.256)

Genes: fig|287.6655.peg.3565, fig|287.6655.peg.3809, fig|287.6655.peg.4014, fig|287.6655.peg.2105, fig|287.6655.peg.915, fig|287.6655.peg.256, fig|287.6655.peg.922, fig|287.6655.peg.3898, fig|287.6655.peg.3197, fig|287.6655.peg.2698, fig|287.6655.peg.1714, fig|287.6655.peg.5463, fig|287.6655.peg.1828, fig|287.6655.peg.4302, fig|287.6655.peg.5365, fig|287.6655.peg.5370, fig|287.6655.peg.3325, fig|287.6655.peg.3351, fig|287.6655.peg.4687, fig|287.6655.peg.2674, fig|287.6655.peg.920